1319.3 (emmamglass/PATHGENN): Alanine, aspartate and glutamate metabolism
Organism: Streptococcus sp. 'group B'
13 reactions and 20 genes.
The model file names no subsystems; reactions are grouped by the subsystem or pathway that their identifiers have in BiGG, VMH, KEGG or MetaCyc, so a group may be only a fragment of its pathway.
Identifiers like sagt:GBSCOH1_1031 are KEGG genes, often of other species, which seem to stand in for this genome's matching genes.

1. Succinate-Semialdehyde Dehydrogenase (Nad(P)+), EC 1.2.1.16, 1.2.1.79
   4-Oxobutanoate + H2O + NADP ⇌ NADPH + Succinate + 2 H+  (cytosol)
   Genes: sagt:GBSCOH1_1031

2. Succinate-semialdehyde dehydrogenase, EC 1.2.1.16, 1.2.1.24
   H2O + NAD + 4-Oxobutanoate ⇌ NADH + Succinate + 2 H+  (cytosol)
   Genes: sagt:GBSCOH1_1031

3. GLUN, EC 3.5.1.2, 3.5.1.38, 6.3.5.4
   H2O + L-Glutamine → NH3 + L-Glutamate  (cytosol)
   Genes: haxi:HAALTHF_04080n or sagt:GBSCOH1_1223 or sagt:GBSCOH1_1224 or sagt:GBSCOH1_0952 or sagt:GBSCOH1_0953

4. ALT, EC 2.6.1.2
   2-Oxoglutarate + L-Alanine ⇌ Pyruvate + L-Glutamate  (cytosol)
   Genes: lrn:CMV25_06685 or mos:AXE82_09170 or sag:SAG1676

5. Glutamate-Ammonia Ligase, EC 6.3.1.2
   ATP + NH3 + L-Glutamate → ADP + Phosphate + L-Glutamine + H+  (cytosol)
   Genes: sak:SAK_1785

6. Glucosamine--Fructose-6-Phosphate Aminotransferase (Isomerizing), EC 2.6.1.16
   L-Glutamine + D-fructose-6-phosphate ⇌ L-Glutamate + D-Glucosamine phosphate  (cytosol)
   Genes: san:gbs0933

7. Glutamate Dehydrogenase 2, EC 1.4.1.3, 1.4.1.4
   H2O + NADP + L-Glutamate ⇌ NADPH + NH3 + 2-Oxoglutarate + H+  (cytosol)
   Genes: sagt:GBSCOH1_1195

8. ASNN, EC 3.5.1.1, 3.5.1.38
   L-Asparagine + H2O → NH3 + L-Aspartate  (cytosol)
   Genes: sagr:SAIL_17340 or lec:LGMK_02530 or sag:SAG1679

9. ARGSS, EC 6.3.4.5
   ATP + L-Aspartate + Citrulline → PPi + AMP + 2 H+ + L-Argininosuccinate  (cytosol)
   Genes: sagt:GBSCOH1_0126

10. 2-(Nomega-L-arginino)succinate arginine-lyase (fumarate-forming), EC 4.3.2.1
   L-Argininosuccinate ⇌ L-Arginine + Fumarate  (cytosol)
   Genes: sagt:GBSCOH1_0127

11. L-Aspartate ammonia-lyase, EC 3.5.1.38, 4.3.1.1
   L-Aspartate ⇌ NH3 + Fumarate  (cytosol)
   Genes: nev:NTE_00759

12. L-Aspartate:ammonia ligase (AMP-forming), EC 6.3.1.1, 6.3.5.4
   ATP + NH3 + L-Aspartate → PPi + AMP + 2 H+ + L-Asparagine  (cytosol)
   Genes: sagt:GBSCOH1_0434

13. L-Asparagine:2-oxo-acid aminotransferase, EC 2.6.1.14
   2-Oxo acid + L-Asparagine ⇌ 2-Oxosuccinamate + L-Amino acid  (cytosol)
   Genes: sagt:GBSCOH1_0511

Genes: haxi:HAALTHF_04080n, sagt:GBSCOH1_1223, sagt:GBSCOH1_1224, sagt:GBSCOH1_0952, sagt:GBSCOH1_0953, sagr:SAIL_17340, lec:LGMK_02530, sag:SAG1679, lrn:CMV25_06685, mos:AXE82_09170, sag:SAG1676, sak:SAK_1785, sagt:GBSCOH1_0127, sagt:GBSCOH1_0126, san:gbs0933, sagt:GBSCOH1_1031, nev:NTE_00759, sagt:GBSCOH1_0434, sagt:GBSCOH1_1195, sagt:GBSCOH1_0511